CoA synthesis in Arthrobacter castelli DSM 16402
Subsystem of AGORA 1.03 Arthrobacter castelli DSM 16402, a genome-scale metabolic model of Arthrobacter castelli DSM 16402. It holds 12 reactions and 13 genes.

- apoprotein + CoA → acyl carrier protein + H+ + adenosine 3,5-bismonophosphate(4-) in the cytosol. acyl-carrier protein synthase (EC 2.7.8.7), encoded by g.207043.CDS.1044.
- ATP + pantetheine ⇌ ADP + H+ + Pantetheine 4-phosphate in the cytosol. ATP:Pantothenate 4-Phosphotransferase, encoded by g.207043.CDS.333 or g.207043.CDS.1478.
- ATP + H+ + Pantetheine 4-phosphate → Dephospho-CoA + Diphosphate in the cytosol. Phosphopantetheine Adenylyltransferase (Ec 2.7.7.3), encoded by g.207043.CDS.440.
- ATP + Dephospho-CoA → ADP + CoA + H+ in the cytosol. Dephospho Coenzyme A Kinase (EC 2.7.1.24), encoded by g.207043.CDS.38.
- 2-Dehydropantoate ⇌ 3-methyl-2-oxobutanoate + formaldehyde in the cytosol. 2 dehydropantoate formaldehyde lyase 3 methyl 2 oxobutanoate forming, encoded by g.207043.CDS.1750.
- 3-methyl-2-oxobutanoate + H2O + 5,10-Methylenetetrahydrofolate → 2-Dehydropantoate + 5,6,7,8-Tetrahydrofolate in the cytosol. 3-methyl-2-oxobutanoate hydroxymethyltransferase (EC 2.1.2.11), encoded by g.207043.CDS.2919 or g.207043.CDS.1750.
- 2-Dehydropantoate + H+ + NADPH ⇌ NADP+ + (R)-Pantoate in the cytosol. 2 dehydropantoate 2 reductase, encoded by g.207043.CDS.122 or (g.207043.CDS.4416 or g.207043.CDS.2955) or (g.207043.CDS.4416 or g.207043.CDS.2955).
- beta-alanine + ATP + (R)-Pantoate → AMP + H+ + (R)-Pantothenate + Diphosphate in the cytosol. pantothenate synthase (EC 6.3.2.1), encoded by g.207043.CDS.4297 or g.207043.CDS.1440.
- ATP + (R)-Pantothenate → D-4-Phosphopantothenate + ADP + H+ in the cytosol. Pantothenate Kinase (EC 2.7.1.33), encoded by (g.207043.CDS.333 or g.207043.CDS.1478) or (g.207043.CDS.333 or g.207043.CDS.1478).
- D-4-Phosphopantothenate + ATP + L-cysteine → N-((R)-4-Phosphopantothenoyl)-L-cysteine + AMP + H+ + Diphosphate in the cytosol. Phosphopantothenate-Cysteine Ligase (EC 6.3.2, 6.3.2.5), encoded by g.207043.CDS.521.
- N-((R)-4-Phosphopantothenoyl)-L-cysteine + H+ → CO2 + Pantetheine 4-phosphate in the cytosol. Phosphopantothenoylcysteine Decarboxylase (EC 4.1.1.36), encoded by g.207043.CDS.521 and g.207043.CDS.521.
- D-4-Phosphopantothenate + CTP + L-cysteine → N-((R)-4-Phosphopantothenoyl)-L-cysteine + CMP + H+ + Diphosphate in the cytosol. (R)-4-Phosphopantothenate:L-Cysteine Ligase Ec:6.3.2.5, encoded by g.207043.CDS.521.

Genes: g.207043.CDS.1750, g.207043.CDS.1044, g.207043.CDS.38, g.207043.CDS.122, g.207043.CDS.4416, g.207043.CDS.2955, g.207043.CDS.2919, g.207043.CDS.4297, g.207043.CDS.1440, g.207043.CDS.333, g.207043.CDS.1478, g.207043.CDS.521, g.207043.CDS.440